Lipoic acid metabolism - Acetobacter pasteurianus IFO 3283-01-42C
KEGG pathway apw00785
Organism: Acetobacter pasteurianus IFO 3283-01-42C (Prokaryotes > Bacteria > Alphaproteobacteria > Acetobacter)
The steps and any description are KEGG's general ones. This genome's genes are matched to them by orthology.
Class: Metabolism > Metabolism of cofactors and vitamins

Pyruvate oxidation, pyruvate => acetyl-CoA (module M00307, complete in this genome):
Step 1: Pyruvate + Thiamin diphosphate => 2-(alpha-Hydroxyethyl)thiamine diphosphate. Pyruvate + Thiamin diphosphate <=> 2-(alpha-Hydroxyethyl)thiamine diphosphate + CO2 (R00014, EC 1.2.4.1). Catalysed by pyruvate dehydrogenase E1 component subunit alpha: APA42C_12180; pyruvate dehydrogenase E1 component subunit beta: APA42C_12170.
Step 2: 2-(alpha-Hydroxyethyl)thiamine diphosphate + Enzyme N6-(lipoyl)lysine <=> [Dihydrolipoyllysine-residue acetyltransferase] S-acetyldihydrolipoyllysine + Thiamin diphosphate (R03270, EC 1.2.4.1). Catalysed by pyruvate dehydrogenase E1 component subunit alpha: APA42C_12180; pyruvate dehydrogenase E1 component subunit beta: APA42C_12170.
Step 3: [Dihydrolipoyllysine-residue acetyltransferase] S-acetyldihydrolipoyllysine => Acetyl-CoA + Enzyme N6-(dihydrolipoyl)lysine. Acetyl-CoA + Enzyme N6-(dihydrolipoyl)lysine <=> CoA + [Dihydrolipoyllysine-residue acetyltransferase] S-acetyldihydrolipoyllysine (R02569, EC 2.3.1.12). Catalysed by pyruvate dehydrogenase E2 component (dihydrolipoyllysine-residue acetyltransferase): APA42C_05960, APA42C_12160.
* Alternative to steps 1-3: Pyruvate => Acetyl-CoA. Pyruvate + CoA + NAD+ <=> Acetyl-CoA + CO2 + NADH + H+ (R00209, EC 1.2.1.104). Catalysed by pyruvate dehydrogenase E1 component subunit alpha: APA42C_12180; pyruvate dehydrogenase E1 component subunit beta: APA42C_12170; dihydrolipoyl dehydrogenase: APA42C_07680, APA42C_12150; pyruvate dehydrogenase E2 component (dihydrolipoyllysine-residue acetyltransferase): APA42C_05960, APA42C_12160. Alternatively: 2 Reduced ferredoxin + Acetyl-CoA + CO2 + 2 H+ <=> 2 Oxidized ferredoxin + Pyruvate + CoA (R01196, EC 1.2.7.1). Catalysed by pyruvate-ferredoxin/flavodoxin oxidoreductase: APA42C_14730. Alternatively: Pyruvate + CoA + Oxidized flavodoxin <=> Acetyl-CoA + CO2 + Reduced flavodoxin (R10866, EC 1.2.8.1). Catalysed by pyruvate-ferredoxin/flavodoxin oxidoreductase: APA42C_14730.
Step 4: Enzyme N6-(dihydrolipoyl)lysine <=> Enzyme N6-(lipoyl)lysine. Enzyme N6-(dihydrolipoyl)lysine + NAD+ <=> Enzyme N6-(lipoyl)lysine + NADH + H+ (R07618, EC 1.8.1.4). Catalysed by dihydrolipoyl dehydrogenase: APA42C_07680, APA42C_12150.

Lipoic acid biosynthesis, plants and bacteria, octanoyl-ACP => dihydrolipoyl-E2/H (module M00881, complete in this genome):
Step 1: Octanoyl-[acp] => [Lipoyl-carrier protein E2]-N6-octanoyl-L-lysine. Octanoyl-[acp] + Lipoyl-carrier protein E2 <=> [Lipoyl-carrier protein E2]-N6-octanoyl-L-lysine + Acyl-carrier protein (R12427, EC 2.3.1.181). Catalysed by lipoyl(octanoyl) transferase: APA42C_11150.
Step 2: [Lipoyl-carrier protein E2]-N6-octanoyl-L-lysine => Enzyme N6-(dihydrolipoyl)lysine. [Lipoyl-carrier protein E2]-N6-octanoyl-L-lysine + [Fe-S] cluster scaffold protein carrying a [4Fe-4S]2+ cluster + 2 S-Adenosyl-L-methionine + 2 Reduced [2Fe-2S] ferredoxin + 8 H+ <=> Enzyme N6-(dihydrolipoyl)lysine + [Fe-S] cluster scaffold protein + 2 Hydrogen sulfide + 4 Fe2+ + 2 L-Methionine + 2 5'-Deoxyadenosine + 2 Oxidized [2Fe-2S] ferredoxin (R12423, EC 2.8.1.8). Catalysed by lipoyl synthase: APA42C_12140.
Step 3: From the substrate of step 1: Octanoyl-[acp] => [Glycine cleavage system H]-N6-octanoyl-L-lysine. Octanoyl-[acp] + Glycine cleavage system H <=> [Glycine cleavage system H]-N6-octanoyl-L-lysine + Acyl-carrier protein (R12428, EC 2.3.1.181). Catalysed by lipoyl(octanoyl) transferase: APA42C_11150.
Step 4: [Glycine cleavage system H]-N6-octanoyl-L-lysine => Dihydrolipoylprotein. [Glycine cleavage system H]-N6-octanoyl-L-lysine + [Fe-S] cluster scaffold protein carrying a [4Fe-4S]2+ cluster + 2 S-Adenosyl-L-methionine + 2 Reduced [2Fe-2S] ferredoxin + 8 H+ <=> Dihydrolipoylprotein + [Fe-S] cluster scaffold protein + 2 Hydrogen sulfide + 4 Fe2+ + 2 L-Methionine + 2 5'-Deoxyadenosine + 2 Oxidized [2Fe-2S] ferredoxin (R12424, EC 2.8.1.8). Catalysed by lipoyl synthase: APA42C_12140.

Glycine cleavage system (module M00621, complete in this genome):
Step 1: Glycine + Lipoylprotein <=> [Protein]-S8-aminomethyldihydrolipoyllysine + CO2 (R03425, EC 1.4.4.2). Catalysed by glycine cleavage system P protein (glycine dehydrogenase): APA42C_24220.
Step 2: [Protein]-S8-aminomethyldihydrolipoyllysine + Tetrahydrofolate <=> Dihydrolipoylprotein + 5,10-Methylenetetrahydrofolate + Ammonia (R04125, EC 2.1.2.10). Catalysed by glycine cleavage system T protein (aminomethyltransferase): APA42C_24240.
Step 3: Dihydrolipoylprotein <=> Lipoylprotein. Dihydrolipoylprotein + NAD+ <=> Lipoylprotein + NADH + H+ (R03815, EC 1.8.1.4). Catalysed by dihydrolipoyl dehydrogenase: APA42C_07680, APA42C_12150.
Step 4: From the substrate of step 2: Glycine + Tetrahydrofolate => Ammonia + 5,10-Methylenetetrahydrofolate. Glycine + Tetrahydrofolate + NAD+ <=> 5,10-Methylenetetrahydrofolate + Ammonia + CO2 + NADH + H+ (R01221, EC 1.4.1.27). Catalysed by glycine cleavage system P protein (glycine dehydrogenase): APA42C_24220; dihydrolipoyl dehydrogenase: APA42C_07680, APA42C_12150; glycine cleavage system T protein (aminomethyltransferase): APA42C_24240; glycine cleavage system H protein: APA42C_24230.

Further reactions:
* 2-Oxoglutarate + Thiamin diphosphate => 3-Carboxy-1-hydroxypropyl-ThPP. 2-Oxoglutarate + Thiamin diphosphate <=> 3-Carboxy-1-hydroxypropyl-ThPP + CO2 (R00621, EC 1.2.4.2). Catalysed by 2-oxoglutarate dehydrogenase E1 component: APA42C_07660.
* 3-Carboxy-1-hydroxypropyl-ThPP + Enzyme N6-(lipoyl)lysine <=> [Dihydrolipoyllysine-residue succinyltransferase] S-succinyldihydrolipoyllysine + Thiamin diphosphate (R03316, EC 1.2.4.2). Catalysed by 2-oxoglutarate dehydrogenase E1 component: APA42C_07660.
* [Dihydrolipoyllysine-residue succinyltransferase] S-glutaryldihydrolipoyllysine => Enzyme N6-(dihydrolipoyl)lysine + Glutaryl-CoA. Glutaryl-CoA + Enzyme N6-(dihydrolipoyl)lysine <=> CoA + [Dihydrolipoyllysine-residue succinyltransferase] S-glutaryldihydrolipoyllysine (R02571, EC 2.3.1.61). Catalysed by 2-oxoglutarate dehydrogenase E2 component (dihydrolipoamide succinyltransferase): APA42C_07670.
* [Dihydrolipoyllysine-residue succinyltransferase] S-succinyldihydrolipoyllysine => Succinyl-CoA + Enzyme N6-(dihydrolipoyl)lysine. Succinyl-CoA + Enzyme N6-(dihydrolipoyl)lysine <=> CoA + [Dihydrolipoyllysine-residue succinyltransferase] S-succinyldihydrolipoyllysine (R02570, EC 2.3.1.61). Catalysed by 2-oxoglutarate dehydrogenase E2 component (dihydrolipoamide succinyltransferase): APA42C_07670.

Modules complete in this genome:
* Glycine cleavage system (M00621)
* Pyruvate oxidation, pyruvate => acetyl-CoA (M00307)
* Lipoic acid biosynthesis, plants and bacteria, octanoyl-ACP => dihydrolipoyl-E2/H (M00881)
